# Oxidative phosphorylation - Haemophilus influenzae R2866 (nontypeable)
KEGG pathway hiz00190
Organism: Haemophilus influenzae R2866 (nontypeable) (Prokaryotes > Bacteria > other Gammaproteobacteria > Haemophilus)
The steps and any description are KEGG's general ones. This genome's genes are matched to them by orthology.
Class: Metabolism > Energy metabolism

Reactions:
Succinate + Quinone => Fumarate + Hydroquinone. Quinone + Succinate <=> Hydroquinone + Fumarate (R02164, EC 1.3.5.1). Catalysed by succinate dehydrogenase flavoprotein subunit: frdA (R2866_1558); succinate dehydrogenase iron-sulfur subunit: frdB (R2866_1559); succinate dehydrogenase subunit C: frdC (R2866_1560); succinate dehydrogenase subunit D: frdD (R2866_1561).

Other genes on the map:
ndh (R2866_1649): NADH dehydrogenase [K03885; EC 1.6.5.9]
cydA (R2866_1325): Cytochrome D ubiquinol oxidase subunit I [K00425; EC 7.1.1.7]
cydB (R2866_1326): Cytochrome d ubiquinol oxidase subunit II [K00426; EC 7.1.1.7]
atpA (R2866_0093): Membrane-bound ATP synthase, F1 sector, alpha-subunit [K02111; EC 7.1.2.2, 7.2.2.1]
atpD (R2866_0095): Membrane-bound ATP synthase, F1 sector, beta-subunit [K02112; EC 7.1.2.2, 7.2.2.1]
atpG (R2866_0094): Membrane-bound ATP synthase, F1 sector, gamma-subunit [K02115]
atpH (R2866_0092): Membrane-bound ATP synthase, F1 sector, delta-subunit [K02113]
atpC (R2866_0096): Membrane-bound ATP synthase, F1 sector, epsilon-subunit [K02114]
atpB (R2866_0089): Membrane-bound ATP synthase, F0 sector, subunit A [K02108]
atpF (R2866_0091): Membrane-bound ATP synthase, F0 sector, subunit B [K02109]
atpE (R2866_0090): Membrane-bound ATP synthase, F0 sector, subunit C [K02110]
ppa (R2866_0463): Putative inorganic pyrophosphatase [K01507; EC 3.6.1.1]

Modules complete in this genome:
Fumarate reductase, prokaryotes (M00150)
F-type ATPase, prokaryotes and chloroplasts (M00157)
